Cofactor and Prosthetic Group Metabolism in an organism or community that the file does not name
Subsystem of SRR9220057.asm1 (Gibbons-Lab/2021_microbiome_course_data), a genome-scale metabolic model of an organism or community that the file does not name. It holds 25 reactions and 29 genes.
The model file names no subsystems; reactions are grouped by the subsystem or pathway that their identifiers have in BiGG, VMH, KEGG or MetaCyc, so a group may be only a fragment of its pathway.

- 2-Amino-4-hydroxy-6-(erythro-1,2,3-trihydroxypropyl)dihydropteridine triphosphate + 3 H2O => Dihydroneopterin + 2 H+ + 3 Phosphate in the cytosol. Alkaline phosphatase (Dihydroneopterin), encoded by k141_987_36.
- H2O + Thiamin => 4-Amino-5-hydroxymethyl-2-methylpyrimidine + 4-Methyl-5-(2-hydroxyethyl)-thiazole + H+ in the cytosol. Aminopyrimidine aminohydrolase, no gene assigned.
- 4-Amino-5-hydroxymethyl-2-methylpyrimidine + ATP => 4-Amino-2-methyl-5-phosphomethylpyrimidine + ADP + H+ in the cytosol. Hydroxymethylpyrimidine kinase (ATP), encoded by k141_2677_7.
- GTP + 3 H2O => 2 5 Diamino 6 hydroxy 4 5 phosphoribosylamino pyrimidine + Formate + 2 H+ + Diphosphate in the cytosol. GTP cyclohydrolase II, encoded by k141_612_32.
- ATP + GTP => AMP + Guanosine 3'-diphosphate 5'-triphosphate + H+ in the cytosol. ATP:GTP 3'-diphosphotransferase (EC 2.7.6.5), encoded by k141_3189_15.
- 6-hydroxymethyl dihydropterin + ATP => 6-hydroxymethyl-dihydropterin pyrophosphate + AMP + H+ in the cytosol. 6-hydroxymethyl-dihydropterin pyrophosphokinase, encoded by k141_142_9.
- ATP + H+ + Lipoate => Lipoyl-AMP + Diphosphate in the cytosol. Lipoate-ATP adenylate transferase, encoded by k141_1591_26.
- H2O + NMN => Phosphate + N Ribosylnicotinamide in the cytosol. Nicotinamide ribonucleotide phosphohydrolase, encoded by k141_60_46.
- Phosphate + N Ribosylnicotinamide <=> Nicotinamide + Alpha-D-Ribose 1-phosphate + H+ in the cytosol. Purine-nucleoside phosphorylase, encoded by k141_1591_28.
- Nicotinate D-ribonucleoside + Phosphate <=> Nicotinate + Alpha-D-Ribose 1-phosphate + H+ in the cytosol. Nucleotide phosphatase, encoded by k141_1591_28.
- Beta-Alanine + ATP + (R)-Pantoate => AMP + (R)-Pantothenate + Diphosphate + H+ in the cytosol. Pantothenate synthase, encoded by k141_2740_3.
- D-4'-Phosphopantothenate + CTP + L-Cysteine => N-((R)-4-Phosphopantothenoyl)-L-cysteine + CMP + Diphosphate + H+ in the cytosol. Phosphopantothenate-cysteine ligase, encoded by k141_3189_27.
- ATP + Pyridoxal => ADP + Pyridoxal 5'-phosphate + H+ in the cytosol. Pyridoxal kinase, encoded by k141_2677_7.
- 4-(1-D-Ribitylamino)-5-aminouracil + 3,4-dihydroxy-2-butanone 4-phosphate => 6,7-Dimethyl-8-(1-D-ribityl)lumazine + 2 H2O + Phosphate in the cytosol. Riboflavin synthase, encoded by k141_333_32.
- Fe2+ + Staphyloferrin A <=> Iron bound extracellular staphyloferrin A in the extracellular space. Staphyloferrin A Mediated Iron Acquisition, encoded by k141_2306_38 and k141_2306_40 and k141_612_50.
- Fe2+ + Staphyloferrin B <=> Iron bound extracellular staphyloferrin B in the extracellular space. Staphyloferrin B Mediated Iron Acquisition, encoded by k141_2306_38 and k141_2306_40 and k141_612_50.
- 2 Superoxide anion + 2 H+ => Hydrogen peroxide + O2 in the cytosol. Superoxide dismutase, encoded by k141_60_9.
- Hydrogen peroxide + Reduced thioredoxin => 2 H2O + Oxidized thioredoxin in the cytosol. Hydrogen peroxide reductase (thioredoxin) (EC 1.11.1.15, 1.11.1.16), encoded by k141_2306_22 or k141_376_19 or k141_589_16 or (k141_1614_23 and k141_2764_16) or (k141_1614_23 and k141_2900_63) or (k141_1614_23 and k141_589_16) or (k141_2306_22 and k141_376_19) or (k141_2306_22 and k141_589_16) or (k141_2306_21 and k141_2306_22 and k141_2900_63) or (k141_2306_21 and k141_2306_22 and k141_589_16).
- ATP + L-Cysteine + 1-deoxy-D-xylulose 5-phosphate + L-Tyrosine => 4-Hydroxy-benzyl alcohol + 4-Methyl-5-(2-phosphoethyl)-thiazole + L-Alanine + AMP + CO2 + H2O + Diphosphate + H+ in the cytosol. Thiazole phosphate synthesis, encoded by k141_2900_9.
- 2 S-Adenosyl-L-methionine + Uroporphyrinogen III => 2 S-Adenosyl-L-homocysteine + Dihydrosirohydrochlorin + H+ in the cytosol. Uroporphyrinogen methyltransferase, encoded by k141_1856_31.
- GcvH N6-(lipoyl)lysine + Glycine + H+ => CO2 + S-Aminomethyldihydrolipoylprotein (gcvH) in the cytosol. Glycine-cleavage complex, encoded by k141_858_22 and k141_858_23.
- S-Aminomethyldihydrolipoylprotein (gcvH) + 5,6,7,8-Tetrahydrofolate => Dihydrolipolprotein (gcvH) + 5,10-Methylenetetrahydrofolate + Ammonium in the cytosol. Glycine cleavage complex, encoded by k141_858_21 and k141_858_22.
- Dihydrolipolprotein (gcvH) + NAD+ <=> GcvH N6-(lipoyl)lysine + H+ + NADH in the cytosol. Glycine-cleavage complex, encoded by k141_2740_21 and k141_858_22.
- N-Lipoyl gcvh-L protein + NAD+ => N-Lipoyl ADP-ribose gcvh-L protein + Nicotinamide in the cytosol. GcvH-L complex ADP ribosylation, no gene assigned.
- N-Lipoyl ADP-ribose gcvh-L protein + H2O => ADPribose + N-Lipoyl gcvh-L protein + H+ in the cytosol. GcvH-L complex reverse ADP ribosylation, encoded by k141_1008_2.

Genes: k141_987_36, k141_858_22, k141_858_23, k141_858_21, k141_2740_21, k141_1008_2, k141_612_32, k141_3189_15, k141_2677_7, k141_142_9, k141_1591_26, k141_60_46, k141_1591_28, k141_2740_3, k141_3189_27, k141_333_32, k141_2306_38, k141_2306_40, k141_612_50, k141_60_9, k141_2306_22, k141_376_19, k141_589_16, k141_1614_23, k141_2764_16, k141_2900_63, k141_2306_21, k141_2900_9, k141_1856_31